Glutathione metabolism in Lactobacillus crispatus (strain ST1)
Subsystem of Path2Models BMID000000140702, a genome-scale metabolic model of Lactobacillus crispatus (strain ST1). It holds 5 reactions and 8 genes.
The model assigns no subsystems; reactions are grouped by the KEGG pathway of their KEGG reaction, so a group may be only a fragment of its pathway. Arrows are two-way because the pipeline did not curate directions.

reaction | equation | compartment | EC | gene rule | PMID
MNXR2456_i: D-glucose-6-phosphate:NADP+ 1-oxidoreductase | H(+) + 6-O-phosphono-D-glucono-1,5-lactone + NADPH <-> NADP(+) + beta-D-glucose 6-phosphate(2-) | intracellular | 1.1.1.49 | LCRIS_00410 or MetaCyc_GIX1_424_MONOMER or MetaCyc_GIX1_1013_MONOMER | -
MNXR2793_i: 6-phospho-D-gluconate:NADP+ 2-oxidoreductase (decarboxylating) | CO(2) + D-ribulose 5-phosphate(2-) + NADPH <-> 6-phosphonatooxy-D-gluconate + NADP(+) | intracellular | 1.1.1.-, 1.1.1.44 | LCRIS_02017 or MetaCyc_GIX1_2091_MONOMER | -
MNXR3986_i: L-ornithine carboxy-lyase (putrescine-forming) | H(+) + L-ornithinium(1+) <-> putrescine + CO(2) | intracellular | 4.1.1.17 | LCRIS_01073 or MetaCyc_GIX1_1137_MONOMER | -
MNXR15854_i: R04951 | H2O + R-S-Cysteinylglycine <-> S-alkyl-L-cysteine + glycine | intracellular | 3.4.11.1, 3.4.11.2, 3.4.11.23, 3.4.13.- | LCRIS_01882 | -
MNXR718_i: L-cysteinylglycine dipeptidase | H2O + L-cysteinylglycine <-> glycine + L-cysteine zwitterion | intracellular | 3.4.11.1, 3.4.11.2, 3.4.11.23, 3.4.13.-, 3.4.13.18, 3.4.13.3 | LCRIS_01882 | -